Pathway: Alanine, aspartate and glutamate metabolism - Chlamydia psittaci VS225
KEGG pathway cpsv00250
Organism: Chlamydia psittaci VS225 (Prokaryotes > Bacteria > Chlamydiota > Chlamydia)
Derived from the reference map by orthology, which does not show that the pathway is active here.
Class: Metabolism > Amino acid metabolism

[Reactions]
  L-Glutamine => D-Glucosamine 6-phosphate. L-Glutamine + D-Fructose 6-phosphate <=> L-Glutamate + D-Glucosamine 6-phosphate (R00768, EC 2.6.1.16). Catalysed by glutamine---fructose-6-phosphate transaminase (isomerizing): glmS (B600_0900).
  L-Aspartate <=> Oxaloacetate. L-Aspartate + 2-Oxoglutarate <=> Oxaloacetate + L-Glutamate (R00355, EC 2.6.1.1). Catalysed by aspartate aminotransferase: B600_0006.
